O-glycan degradation in Salmonella enterica subsp enterica serovar Typhi str Ty21a
Subsystem of AGORA2 Salmonella enterica subsp enterica serovar Typhi str Ty21a, a genome-scale metabolic model of Salmonella enterica subsp enterica serovar Typhi str Ty21a, version 2.01. It holds 5 reactions and 4 genes.

1. GD1b synthase
   CMP-N-acetyl-beta-neuraminate(2-) + ganglioside GM1 ⇌ CMP + GD1b + H+  (cytosol)
   Genes: TY21A_RS12435 or WP_000348078.1

2. GD2 synthase
   N-Acetyl-D-galactosaminyl-1,4-beta-N-acetylneuraminyl-2,3-alpha-D- galactosyl-1,4-beta-D-glucosylceramide + CMP-N-acetyl-beta-neuraminate(2-) ⇌ CMP + GD2 + H+  (cytosol)
   Genes: WP_000348078.1 or TY21A_RS12435

3. GQ1 synthase
   CMP-N-acetyl-beta-neuraminate(2-) + GT1a ⇌ CMP + GQ1 + H+  (cytosol)
   Genes: WP_000348078.1 or TY21A_RS12435

4. GT1b synthase
   CMP-N-acetyl-beta-neuraminate(2-) + N-acetylneuraminosyl-D-galactosyl-N-acetyl-D-galactosaminyl-(N-acetylneuraminosyl)-D-galactosyl-D-glucosylceramide dianion ⇌ CMP + GT1b + H+  (cytosol)
   Genes: WP_000348078.1 or TY21A_RS12435

5. Sialidase, Cytosol (Neu2)
   GT1b + H2O → N-acetylneuraminate + GD1b  (cytosol)
   Genes: TY21A_RS19080 or WP_000871556.1